# Cardiolipin Biosynthesis CL(19:0/17:0/19:0/17:0) (SMP0676612)

Organism: Shewanella denitrificans (strain OS217 / ATCC BAA-1090 / DSM 15013)
Category: Metabolite Pathway / Metabolic
Propagated by homology from SMP0631063

## Summary
Phospholipids are membrane components in E. coli. The major phospholipids of E. coli are phosphatidylethanolamine, phosphatidylglycerol, and cardiolipin. All phospholipids contain sn-glycerol-3-phosphate esterified with fatty acids at the sn-1 and sn-2 positions. The reaction starts from a glycerone phosphate (dihydroxyacetone phosphate) produced in glycolysis. The glycerone phosphate is transformed into an sn-glycerol 3-phosphate (glycerol 3 phosphate) by NADPH-driven glycerol-3-phosphate dehydrogenase. sn-Glycerol 3-phosphate is transformed to a 1-acyl-sn-glycerol 3-phosphate (lysophosphatidic acid). This can be achieved by an sn-glycerol-3-phosphate acyltransferase that interacts either with a long-chain acyl-CoA or with an acyl-[acp]. The 1-acyl-sn-glycerol 3-phosphate is transformed into a 1,2-diacyl-sn-glycerol 3-phosphate (phosphatidic acid) through a 1-acylglycerol-3-phosphate O-acyltransferase. This compound is then converted into a CPD-diacylglycerol through a CTP phosphatidate cytididyltransferase. CPD-diacylglycerol can be transformed either into an L-1-phosphatidylserine or an L-1-phosphatidylglycerol-phosphate through a phosphatidylserine synthase or a phosphatidylglycerophosphate synthase, respectively. The L-1-phosphatidylserine transforms into L-1-phosphatidylethanolamine through a phosphatidylserine decarboxylase. On the other hand, L-1-phosphatidylglycerol-phosphate gets transformed into an L-1-phosphatidyl-glycerol through a phosphatidylglycerophosphatase. These 2 products combine to produce a cardiolipin and an ethanolamine. The L-1 phosphatidyl-glycerol can also interact with cardiolipin synthase resulting in a glycerol and a cardiolipin.